A KEGG organism pathway
Organism: Flavobacterium channae (Prokaryotes > Bacteria > Bacteroidota > Flavobacterium)
The steps and any description are KEGG's general ones. This genome's genes are matched to them by orthology.
Only part of this genome's gene assignments is listed here.

Reaction sequence 1
1. ADP => dADP. dADP + Thioredoxin disulfide + H2O <=> Thioredoxin + ADP (R02017, EC 1.17.4.1). Catalysed by ribonucleoside-diphosphate reductase alpha chain: LOS89_01160; ribonucleoside-diphosphate reductase beta chain: LOS89_01155.
2. dADP <=> dATP. ATP + dADP <=> ADP + dATP (R01137, EC 2.7.4.6). Catalysed by nucleoside-diphosphate kinase: LOS89_03860.
3. New starting compound: GDP => dGDP. dGDP + Thioredoxin disulfide + H2O <=> GDP + Thioredoxin (R02019, EC 1.17.4.1). Catalysed by ribonucleoside-diphosphate reductase alpha chain: LOS89_01160; ribonucleoside-diphosphate reductase beta chain: LOS89_01155.
4. dGDP <=> dGTP. ATP + dGDP <=> ADP + dGTP (R01857, EC 2.7.4.6). Catalysed by nucleoside-diphosphate kinase: LOS89_03860.
5. New starting compound: CDP => dCDP. dCDP + Thioredoxin disulfide + H2O <=> Thioredoxin + CDP (R02024, EC 1.17.4.1). Catalysed by ribonucleoside-diphosphate reductase alpha chain: LOS89_01160; ribonucleoside-diphosphate reductase beta chain: LOS89_01155.
6. dCDP <=> dCTP. ATP + dCDP <=> ADP + dCTP (R02326, EC 2.7.4.6). Catalysed by nucleoside-diphosphate kinase: LOS89_03860.
7. New starting compound: UDP <=> dUDP. dUDP + Thioredoxin disulfide + H2O <=> Thioredoxin + UDP (R02018, EC 1.17.4.1). Catalysed by ribonucleoside-diphosphate reductase alpha chain: LOS89_01160; ribonucleoside-diphosphate reductase beta chain: LOS89_01155.
8. dUDP <=> dUTP. ATP + dUDP <=> ADP + dUTP (R02331, EC 2.7.4.6). Catalysed by nucleoside-diphosphate kinase: LOS89_03860.

Reaction sequence 2
1. IMP => Xanthosine 5'-phosphate. IMP + NAD+ + H2O <=> Xanthosine 5'-phosphate + NADH + H+ (R01130, EC 1.1.1.205). Catalysed by IMP dehydrogenase: guaB (LOS89_08555).
2. Xanthosine 5'-phosphate => GMP. ATP + Xanthosine 5'-phosphate + Ammonia <=> AMP + Diphosphate + GMP (R01230, EC 6.3.5.2). Catalysed by GMP synthase (glutamine-hydrolysing): guaA (LOS89_04570). Alternatively: ATP + Xanthosine 5'-phosphate + L-Glutamine + H2O <=> AMP + Diphosphate + GMP + L-Glutamate (R01231, EC 6.3.5.2). Catalysed by GMP synthase (glutamine-hydrolysing): guaA.
3. GMP <=> GDP. ATP + GMP <=> ADP + GDP (R00332, EC 2.7.4.8). Catalysed by guanylate kinase: gmk (LOS89_00445).
4. GDP <=> GTP. ATP + GDP <=> ADP + GTP (R00330, EC 2.7.4.6). Catalysed by nucleoside-diphosphate kinase: LOS89_03860.

Reaction sequence 3
1. UMP <=> UDP. ATP + UMP <=> ADP + UDP (R00158, EC 2.7.4.22). Catalysed by uridylate kinase: pyrH (LOS89_11905).
2. UDP <=> UTP. ATP + UDP <=> ADP + UTP (R00156, EC 2.7.4.6). Catalysed by nucleoside-diphosphate kinase: LOS89_03860.
3. UTP => CTP. ATP + UTP + Ammonia <=> ADP + Orthophosphate + CTP (R00571, EC 6.3.4.2). Catalysed by CTP synthase: LOS89_04595. Alternatively: ATP + UTP + L-Glutamine + H2O <=> ADP + Orthophosphate + CTP + L-Glutamate (R00573, EC 6.3.4.2). Catalysed by CTP synthase: LOS89_04595.
4. CTP <=> CDP. ATP + CDP <=> ADP + CTP (R00570, EC 2.7.4.6). Catalysed by nucleoside-diphosphate kinase: LOS89_03860.

Reaction sequence 4
1. IMP => N6-(1,2-Dicarboxyethyl)-AMP. GTP + IMP + L-Aspartate <=> GDP + Orthophosphate + N6-(1,2-Dicarboxyethyl)-AMP (R01135, EC 6.3.4.4). Catalysed by adenylosuccinate synthase: LOS89_03525.
2. N6-(1,2-Dicarboxyethyl)-AMP => AMP. N6-(1,2-Dicarboxyethyl)-AMP <=> Fumarate + AMP (R01083, EC 4.3.2.2). Catalysed by adenylosuccinate lyase: purB (LOS89_08530).
3. AMP <=> ADP. ATP + AMP <=> 2 ADP (R00127, EC 2.7.4.3). Catalysed by adenylate kinase: LOS89_02195.
4. ADP <=> ATP. ATP + NDP <=> ADP + Nucleoside triphosphate (R00331, EC 2.7.4.6). Catalysed by nucleoside-diphosphate kinase: LOS89_03860.

Reaction sequence 5 (genes listed for only part of it)
1. UDP <=> dUDP. Reaction R02018 (LOS89_01160, LOS89_01155), as in step 7 of reaction sequence 1.
2. dUDP <=> dUTP. Reaction R02331 (LOS89_03860), as in step 8 of reaction sequence 1.
3. dUTP => dUMP. dUTP + H2O <=> dUMP + Diphosphate (R02100, EC 3.6.1.23). Catalysed by dUTP diphosphatase: dut (LOS89_12355).
4. dUMP => dTMP. dUMP + 5,10-Methylenetetrahydrofolate <=> Dihydrofolate + dTMP (R02101, EC 2.1.1.45). Catalysed by thymidylate synthase: LOS89_01630.
5. dTMP => dTDP. Reaction R02094.
6. dTDP <=> dTTP. ATP + dTDP <=> ADP + dTTP (R02093, EC 2.7.4.6). Catalysed by nucleoside-diphosphate kinase: LOS89_03860.

Reaction sequence 6 (genes listed for only part of it)
1. GMP => Guanosine. GMP + H2O <=> Guanosine + Orthophosphate (R01227, EC 3.1.3.5). Catalysed by 5'-nucleotidase: LOS89_04725; 5'/3'-nucleotidase: surE (LOS89_01520).
2. Guanosine <=> Guanine. Guanosine + Orthophosphate <=> Guanine + alpha-D-Ribose 1-phosphate (R02147, EC 2.4.2.1). Catalysed by purine-nucleoside phosphorylase: LOS89_09825.
3. Guanine => Xanthine. Reaction R01676.
4. Xanthine => Urate. Reaction R02103 or R02107.

Further reactions
- IMP => Inosine. IMP + H2O <=> Inosine + Orthophosphate (R01126, EC 3.1.3.5). Catalysed by 5'-nucleotidase: LOS89_04725; 5'/3'-nucleotidase: surE.
- AMP => Adenosine. AMP + H2O <=> Adenosine + Orthophosphate (R00183, EC 3.1.3.5). Catalysed by 5'-nucleotidase: LOS89_04725; 5'/3'-nucleotidase: surE.
- Inosine <=> Hypoxanthine. Inosine + Orthophosphate <=> Hypoxanthine + alpha-D-Ribose 1-phosphate (R01863, EC 2.4.2.1). Catalysed by purine-nucleoside phosphorylase: LOS89_09825.
- Adenine <=> AMP. AMP + Diphosphate <=> Adenine + 5-Phospho-alpha-D-ribose 1-diphosphate (R00190, EC 2.4.2.7). Catalysed by adenine phosphoribosyltransferase: LOS89_05740.
- Hypoxanthine => IMP. IMP + Diphosphate <=> Hypoxanthine + 5-Phospho-alpha-D-ribose 1-diphosphate (R01132, EC 2.4.2.8). Catalysed by hypoxanthine phosphoribosyltransferase: hpt (LOS89_02190).
- dGTP => Deoxyguanosine. dGTP + H2O <=> Deoxyguanosine + Triphosphate (R01856, EC 3.1.5.1). Catalysed by dGTPase: dgt (LOS89_01170).
- dGMP => Deoxyguanosine. dGMP + H2O <=> Deoxyguanosine + Orthophosphate (R01968, EC 3.1.3.5). Catalysed by 5'-nucleotidase: LOS89_04725; 5'/3'-nucleotidase: surE.
- Deoxyguanosine <=> Guanine. Deoxyguanosine + Orthophosphate <=> Guanine + 2-Deoxy-D-ribose 1-phosphate (R01969, EC 2.4.2.1). Catalysed by purine-nucleoside phosphorylase: LOS89_09825.
- Guanine => GMP. GMP + Diphosphate <=> Guanine + 5-Phospho-alpha-D-ribose 1-diphosphate (R01229, EC 2.4.2.8). Catalysed by hypoxanthine phosphoribosyltransferase: hpt.
- dGMP <=> dGDP. ATP + dGMP <=> ADP + dGDP (R02090, EC 2.7.4.8). Catalysed by guanylate kinase: gmk.
- Uracil => UMP. UMP + Diphosphate <=> Uracil + 5-Phospho-alpha-D-ribose 1-diphosphate (R00966, EC 2.4.2.9). Catalysed by uracil phosphoribosyltransferase: upp (LOS89_12860); pyrimidine operon attenuation protein / uracil phosphoribosyltransferase: LOS89_04475, pyrR (LOS89_07510).
- UMP => Uridine. UMP + H2O <=> Uridine + Orthophosphate (R00963, EC 3.1.3.5). Catalysed by 5'-nucleotidase: LOS89_04725; 5'/3'-nucleotidase: surE.
- Uridine => UMP. ATP + Uridine <=> ADP + UMP (R00964, EC 2.7.1.48). Catalysed by uridine kinase: udk (LOS89_09625).
- Uridine => UMP. GTP + Uridine <=> GDP + UMP (R00968, EC 2.7.1.48). Catalysed by uridine kinase: udk.
- Uridine <=> Uracil. Uridine + Orthophosphate <=> Uracil + alpha-D-Ribose 1-phosphate (R01876, EC 2.4.2.3). Catalysed by uridine phosphorylase: LOS89_06145.
- CMP => Cytidine. CMP + H2O <=> Cytidine + Orthophosphate (R00511, EC 3.1.3.5). Catalysed by 5'-nucleotidase: LOS89_04725; 5'/3'-nucleotidase: surE.
- Cytidine => CMP. ATP + Cytidine <=> ADP + CMP (R00513, EC 2.7.1.48). Catalysed by uridine kinase: udk.
- CMP <=> CDP. ATP + CMP <=> ADP + CDP (R00512, EC 2.7.4.25). Catalysed by CMP/dCMP kinase: cmk (LOS89_08110).
- Cytidine => CMP. GTP + Cytidine <=> GDP + CMP (R00517, EC 2.7.1.48). Catalysed by uridine kinase: udk.
- Cytidine => Uridine. Cytidine + H2O <=> Uridine + Ammonia (R01878, EC 3.5.4.5). Catalysed by cytidine deaminase: cdd (LOS89_02065).
- dCMP => dUMP. dCMP + H2O <=> dUMP + Ammonia (R01663, EC 3.5.4.12). Catalysed by dCMP deaminase: LOS89_01120.
- dUMP => Deoxyuridine. dUMP + H2O <=> Deoxyuridine + Orthophosphate (R02102, EC 3.1.3.5). Catalysed by 5'-nucleotidase: LOS89_04725; 5'/3'-nucleotidase: surE.
- Deoxyuridine => dUMP. ATP + Deoxyuridine <=> ADP + dUMP (R02099, EC 2.7.1.21). Catalysed by thymidine kinase: LOS89_01010.
- dCMP => Deoxycytidine. dCMP + H2O <=> Deoxycytidine + Orthophosphate (R01664, EC 3.1.3.5). Catalysed by 5'-nucleotidase: LOS89_04725; 5'/3'-nucleotidase: surE.
- Deoxycytidine => dCMP. ATP + Deoxycytidine <=> ADP + dCMP (R01666, EC 2.7.1.74). Catalysed by deoxyadenosine/deoxycytidine kinase: LOS89_01680.
- dCMP <=> dCDP. ATP + dCMP <=> ADP + dCDP (R01665, EC 2.7.4.25). Catalysed by CMP/dCMP kinase: cmk.
- Deoxycytidine => Deoxyuridine. Deoxycytidine + H2O <=> Deoxyuridine + Ammonia (R02485, EC 3.5.4.5). Catalysed by cytidine deaminase: cdd.
- dTMP => Thymidine. dTMP + H2O <=> Thymidine + Orthophosphate (R01569, EC 3.1.3.5). Catalysed by 5'-nucleotidase: LOS89_04725; 5'/3'-nucleotidase: surE.
- Thymidine => dTMP. ATP + Thymidine <=> ADP + dTMP (R01567, EC 2.7.1.21). Catalysed by thymidine kinase: LOS89_01010.
- Adenosine <=> Adenine. Adenosine + Orthophosphate <=> Adenine + alpha-D-Ribose 1-phosphate (R01561, EC 2.4.2.1). Catalysed by purine-nucleoside phosphorylase: LOS89_09825.
- Xanthine => Xanthosine 5'-phosphate. Xanthosine 5'-phosphate + Diphosphate <=> Xanthine + 5-Phospho-alpha-D-ribose 1-diphosphate (R02142, EC 2.4.2.8). Catalysed by hypoxanthine phosphoribosyltransferase: hpt.
- Xanthosine 5'-phosphate => Xanthosine. Xanthosine 5'-phosphate + H2O <=> Xanthosine + Orthophosphate (R02719, EC 3.1.3.5). Catalysed by 5'-nucleotidase: LOS89_04725; 5'/3'-nucleotidase: surE.
- Xanthosine <=> Xanthine. Xanthosine + Orthophosphate <=> Xanthine + alpha-D-Ribose 1-phosphate (R02297, EC 2.4.2.1). Catalysed by purine-nucleoside phosphorylase: LOS89_09825.
- XTP => Xanthosine 5'-phosphate. XTP + H2O <=> Xanthosine 5'-phosphate + Diphosphate (R02720, EC 3.6.1.66). Catalysed by XTP/dITP diphosphohydrolase: LOS89_08490.
- dIDP <=> dITP. ATP + dIDP <=> ADP + dITP (R03530, EC 2.7.4.6). Catalysed by nucleoside-diphosphate kinase: LOS89_03860.
- dITP => 2'-Deoxyinosine 5'-phosphate. dITP + H2O <=> 2'-Deoxyinosine 5'-phosphate + Diphosphate (R03531, EC 3.6.1.66). Catalysed by XTP/dITP diphosphohydrolase: LOS89_08490.
- 2'-Deoxyinosine 5'-phosphate => Deoxyinosine. 2'-Deoxyinosine 5'-phosphate + H2O <=> Deoxyinosine + Orthophosphate (R12958, EC 3.1.3.5). Catalysed by 5'-nucleotidase: LOS89_04725; 5'/3'-nucleotidase: surE.
- Deoxyinosine <=> Hypoxanthine. Deoxyinosine + Orthophosphate <=> Hypoxanthine + 2-Deoxy-D-ribose 1-phosphate (R02748, EC 2.4.2.1). Catalysed by purine-nucleoside phosphorylase: LOS89_09825.
- IDP <=> ITP. ATP + IDP <=> ADP + ITP (R00722, EC 2.7.4.6). Catalysed by nucleoside-diphosphate kinase: LOS89_03860.
- dAMP <=> dADP. ATP + dAMP <=> ADP + dADP (R01547, EC 2.7.4.3). Catalysed by adenylate kinase: LOS89_02195.
- dAMP => Deoxyadenosine. dAMP + H2O <=> Deoxyadenosine + Orthophosphate (R02088, EC 3.1.3.5). Catalysed by 5'-nucleotidase: LOS89_04725; 5'/3'-nucleotidase: surE.
- Deoxyadenosine => dAMP. ATP + Deoxyadenosine <=> ADP + dAMP (R02089, EC 2.7.1.76). Catalysed by deoxyadenosine/deoxycytidine kinase: LOS89_01680.
- Deoxyadenosine <=> Adenine. Deoxyadenosine + Orthophosphate <=> Adenine + 2-Deoxy-D-ribose 1-phosphate (R02557, EC 2.4.2.1). Catalysed by purine-nucleoside phosphorylase: LOS89_09825.

The pathway described above: Nucleotide metabolism - Flavobacterium channae
KEGG pathway fcb01232
Class: Pathway map

Modules complete in this genome
- Adenine ribonucleotide biosynthesis, IMP => ADP,ATP (M00049)
- Guanine ribonucleotide biosynthesis, IMP => GDP,GTP (M00050)
- Pyrimidine ribonucleotide biosynthesis, UMP => UDP/UTP,CDP/CTP (M00052)
- Deoxyribonucleotide biosynthesis, ADP/GDP/CDP/UDP => dATP/dGTP/dCTP/dUTP (M00053)
